Terpenoid backbone biosynthesis in Staphylococcus haemolyticus JCSC1435
Subsystem of AGORA2 Staphylococcus haemolyticus JCSC1435, a genome-scale metabolic model of Staphylococcus haemolyticus JCSC1435, version 2.01. It holds 6 reactions and 3 genes.

reaction | equation | compartment | EC | gene rule | PMID
CDPMEK: 4-(cytidine 5-diphospho)-2-C-methyl-D-erythritol kinase | 4-(cytidine 5-diphospho)-2-C-methyl-D-erythritol + ATP → 2-phospho-4-(cytidine 5-diphospho)-2-C-methyl-D-erythritol + ADP + H+ | cytosol | 2.7.1.148 | g.652.peg.1594 | -
GGTT: geranylgeranyltranstransferase | 2-trans,6-trans,10-trans-geranylgeranyl diphosphate(3-) + Isopentenyl diphosphate → all-trans-Pentaprenyl diphosphate + Diphosphate | cytosol | 2.5.1.81 | g.652.peg.251 or g.652.peg.215 | -
PPTT: trans-pentaprenyltranstransferase | Isopentenyl diphosphate + all-trans-Pentaprenyl diphosphate → all-trans-Hexaprenyl diphosphate + Diphosphate | cytosol | 2.5.1.90 | g.652.peg.251 or g.652.peg.215 | -
HEXTT: trans-hexaprenyltranstransferase | all-trans-Hexaprenyl diphosphate + Isopentenyl diphosphate → all-trans-Heptaprenyl diphosphate + Diphosphate | cytosol | 2.5.1.30 | g.652.peg.215 and g.652.peg.251 | -
HETT: all-trans-Heptaprenyltransferase | all-trans-Heptaprenyl diphosphate + Isopentenyl diphosphate → all-trans-Octaprenyl diphosphate + Diphosphate | cytosol | 2.5.1.90 | - | -
PREN: prenyl transferase | Farnesyl diphosphate + 4 Isopentenyl diphosphate → all-trans-Heptaprenyl diphosphate + 4 Diphosphate | cytosol | 2.5.1.30 | - | -